Fatty acid elongation in mitochondria in Homo sapiens
Subsystem of S1SBMLmodel (Benjamin-Reyes-S/MitoCore-curation-workflow), a genome-scale metabolic model of Homo sapiens. It holds 10 reactions and 2 genes.

- (S)-3-Hydroxyhexadecanoyl-CoA [mitochondrion] + NADPH [mitochondrion] + H [mitochondrion] + 0.000380518 Pseudo-metabolite of protein ENSG00000116353 [sMOMENT] + 0.0153965 prot_pool pseudometabolite for unmeasured proteins [autoPACMEN] → Palmitoyl-CoA [mitochondrion] + NADP [mitochondrion]. MECR16C MitoCore trans-Hexadec-2-enoyl-CoA + NADPH + H+ --> Palmitoyl-CoA + NADP+ (EC 1.3.1.38), encoded by MECR. KEGG R01278.
- Palmitoyl-CoA [mitochondrion] + H2O [mitochondrion] + 1.92234e-06 Pseudo-metabolite of protein ENSG00000119673 [sMOMENT] + 0.000102303 prot_pool pseudometabolite for unmeasured proteins [autoPACMEN] → CoA [mitochondrion] + Hexadecanoic acid [mitochondrion]. ACOT2 MitoCore Palmitoyl-CoA + H2O --> CoA + Hexadecanoic acid (EC 3.1.2.2), encoded by ACOT2. KEGG R01274.
- trans-Tetradec-2-enoyl-CoA [mitochondrion] + NADPH [mitochondrion] + H [mitochondrion] + 0.000380518 Pseudo-metabolite of protein ENSG00000116353 [sMOMENT] + 0.0153965 prot_pool pseudometabolite for unmeasured proteins [autoPACMEN] → Tetradecanoyl-CoA [mitochondrion] + NADP [mitochondrion]. MECR14C MitoCore trans-Tetradec-2-enoyl-CoA + NADPH + H+ --> Tetradecanoyl-CoA + NADP+ (EC 1.3.1.38), encoded by MECR. KEGG R03989.
- H [mitochondrion] + NADPH [mitochondrion] + trans-Hex-2-enoyl-CoA [mitochondrion] + 0.000380518 Pseudo-metabolite of protein ENSG00000116353 [sMOMENT] + 0.0153965 prot_pool pseudometabolite for unmeasured proteins [autoPACMEN] → NADP [mitochondrion] + Hexanoyl-CoA [mitochondrion]. r0791 trans-Hex-2-enoyl-CoA + NADPH + H+ --> Hexanoyl-CoA + NADP+ (EC 1.3.1.38), encoded by MECR. KEGG R06985.
- NADP [mitochondrion] + Lauroyl-CoA [mitochondrion] + 0.000380518 Pseudo-metabolite of protein ENSG00000116353 [sMOMENT] + 0.0153965 prot_pool pseudometabolite for unmeasured proteins [autoPACMEN] → H [mitochondrion] + NADPH [mitochondrion] + 2-trans-Dodecenoyl-CoA [mitochondrion]. r0638 Lauroyl-CoA + NADP+ --> 2-trans-Dodecenoyl-CoA + NADPH + H+ (EC 1.3.1.38), encoded by MECR. KEGG R03856. Closed in the default model.
- H [mitochondrion] + NADPH [mitochondrion] + 2-trans-Dodecenoyl-CoA [mitochondrion] + 0.000380518 Pseudo-metabolite of protein ENSG00000116353 [sMOMENT] + 0.0153965 prot_pool pseudometabolite for unmeasured proteins [autoPACMEN] → NADP [mitochondrion] + Lauroyl-CoA [mitochondrion]. r0638 Lauroyl-CoA + NADP+ --> 2-trans-Dodecenoyl-CoA + NADPH + H+ (EC 1.3.1.38), encoded by MECR. KEGG R03856.
- NADP [mitochondrion] + Decanoyl-CoA [mitochondrion] + 0.000380518 Pseudo-metabolite of protein ENSG00000116353 [sMOMENT] + 0.0153965 prot_pool pseudometabolite for unmeasured proteins [autoPACMEN] → H [mitochondrion] + NADPH [mitochondrion] + trans-Dec-2-enoyl-CoA [mitochondrion]. r0735 Decanoyl-CoA + NADP+ --> trans-Dec-2-enoyl-CoA + NADPH + H+ (EC 1.3.1.38), encoded by MECR. KEGG R04753. Closed in the default model.
- H [mitochondrion] + NADPH [mitochondrion] + trans-Dec-2-enoyl-CoA [mitochondrion] + 0.000380518 Pseudo-metabolite of protein ENSG00000116353 [sMOMENT] + 0.0153965 prot_pool pseudometabolite for unmeasured proteins [autoPACMEN] → NADP [mitochondrion] + Decanoyl-CoA [mitochondrion]. r0735 Decanoyl-CoA + NADP+ --> trans-Dec-2-enoyl-CoA + NADPH + H+ (EC 1.3.1.38), encoded by MECR. KEGG R04753.
- NADP [mitochondrion] + Octanoyl-CoA [mitochondrion] + 0.000380518 Pseudo-metabolite of protein ENSG00000116353 [sMOMENT] + 0.0153965 prot_pool pseudometabolite for unmeasured proteins [autoPACMEN] → H [mitochondrion] + NADPH [mitochondrion] + trans-Oct-2-enoyl-CoA [mitochondrion]. r0633 Octanoyl-CoA + NADP+ --> trans-Oct-2-enoyl-CoA + NADPH + H+ (EC 1.3.1.38), encoded by MECR. KEGG R03776. Closed in the default model.
- H [mitochondrion] + NADPH [mitochondrion] + trans-Oct-2-enoyl-CoA [mitochondrion] + 0.000380518 Pseudo-metabolite of protein ENSG00000116353 [sMOMENT] + 0.0153965 prot_pool pseudometabolite for unmeasured proteins [autoPACMEN] → NADP [mitochondrion] + Octanoyl-CoA [mitochondrion]. r0633 Octanoyl-CoA + NADP+ --> trans-Oct-2-enoyl-CoA + NADPH + H+ (EC 1.3.1.38), encoded by MECR. KEGG R03776.